One subsystem of SRR9274711.asm1 (Gibbons-Lab/2021_microbiome_course_data), a genome-scale metabolic model of an organism or community that the file does not name: 29 reactions and 32 genes.
The model file names no subsystems; reactions are grouped by the subsystem or pathway that their identifiers have in BiGG, VMH, KEGG or MetaCyc, so a group may be only a fragment of its pathway.

reaction | equation | compartment | EC | gene rule | PMID
Adenylosuccinate synthase | L-Aspartate + GTP + IMP => N6-(1,2-Dicarboxyethyl)-AMP + GDP + 2 H+ + Phosphate | cytosol | 6.3.4.4 | k141_10_70 | -
Adenylsuccinate lyase | N6-(1,2-Dicarboxyethyl)-AMP <=> AMP + Fumarate | cytosol | 4.3.2.2 | k141_17_80 or k141_19_20 | -
Adenylosuccinate lyase | (S)-2-[5-Amino-1-(5-phospho-D-ribosyl)imidazole-4-carboxamido]succinate <=> 5-Amino-1-(5-Phospho-D-ribosyl)imidazole-4-carboxamide + Fumarate | cytosol | 4.3.2.2 | k141_17_80 or k141_19_20 | -
Phosphoribosylaminoimidazolecarboxamide formyltransferase | 10-Formyltetrahydrofolate + 5-Amino-1-(5-Phospho-D-ribosyl)imidazole-4-carboxamide <=> 5-Formamido-1-(5-phospho-D-ribosyl)imidazole-4-carboxamide + 5,6,7,8-Tetrahydrofolate | cytosol | 2.1.2.3 | k141_59_102 | -
IMP cyclohydrolase | H2O + IMP <=> 5-Formamido-1-(5-phospho-D-ribosyl)imidazole-4-carboxamide | cytosol | 2.1.2.3, 3.5.4.10 | k141_59_102 | -
Phosphoribosylglycinamide formyltransferase | 10-Formyltetrahydrofolate + N1-(5-Phospho-D-ribosyl)glycinamide <=> N2-Formyl-N1-(5-phospho-D-ribosyl)glycinamide + H+ + 5,6,7,8-Tetrahydrofolate | cytosol | 2.1.2.2 | k141_17_126 or k141_17_145 | -
Phosphoribosylformylglycinamidine synthase | ATP + N2-Formyl-N1-(5-phospho-D-ribosyl)glycinamide + L-Glutamine + H2O => ADP + 2-(Formamido)-N1-(5-phospho-D-ribosyl)acetamidine + L-Glutamate + 2 H+ + Phosphate | cytosol | 6.3.5.3 | k141_17_128 | -
Phosphoribosylaminoimidazole synthase | ATP + 2-(Formamido)-N1-(5-phospho-D-ribosyl)acetamidine => ADP + 5-amino-1-(5-phospho-D-ribosyl)imidazole + H+ + Phosphate | cytosol | 6.3.3.1 | k141_17_144 or k141_17_145 | -
Phosphoribosylaminoimidazole carboxylase | 5-amino-1-(5-phospho-D-ribosyl)imidazole + ATP + Bicarbonate => 5-phosphoribosyl-5-carboxyaminoimidazole + ADP + H+ + Phosphate | cytosol | 6.3.4.18 | k141_17_151 or k141_17_152 | -
Phosphoribosylaminoimidazole carboxylase (mutase rxn) | 5-amino-1-(5-phospho-D-ribosyl)imidazole-4-carboxylate <=> 5-phosphoribosyl-5-carboxyaminoimidazole | cytosol | 5.4.99.18 | k141_17_152 | -
Fumarate dependent DHORD | (S)-Dihydroorotate + Fumarate => Orotate + Succinate | cytosol | 1.3.98.1 | k141_29_44 | -
Orotate phosphoribosyltransferase | Orotidine 5'-phosphate + Diphosphate <=> Orotate + 5-Phospho-alpha-D-ribose 1-diphosphate | cytosol | 2.4.2.10 | k141_59_106 or k141_59_23 | -
Glutamine phosphoribosyldiphosphate amidotransferase | L-Glutamine + H2O + 5-Phospho-alpha-D-ribose 1-diphosphate => L-Glutamate + Diphosphate + 5-Phospho-beta-D-ribosylamine | cytosol | 2.4.2.14 | k141_17_143 | -
Phosphoribosylglycinamide synthase | ATP + Glycine + 5-Phospho-beta-D-ribosylamine <=> ADP + N1-(5-Phospho-D-ribosyl)glycinamide + H+ + Phosphate | cytosol | 6.3.4.13 | k141_17_145 | -
GAR transformylase-T | ATP + Formate + N1-(5-Phospho-D-ribosyl)glycinamide => ADP + N2-Formyl-N1-(5-phospho-D-ribosyl)glycinamide + H+ + Phosphate | cytosol | 2.1.2.- | k141_17_126 | -
Aspartate carbamoyltransferase | L-Aspartate + Carbamoyl phosphate => N-Carbamoyl-L-aspartate + H+ + Phosphate | cytosol | 2.1.3.2 | k141_59_17 or k141_8_59 or (k141_59_17 and k141_59_18) | -
Dihydroorotase | (S)-Dihydroorotate + H2O <=> N-Carbamoyl-L-aspartate + H+ | cytosol | 3.5.2.3 | k141_59_17 or k141_59_19 | -
CTP synthase (glutamine) | ATP + L-Glutamine + H2O + UTP => ADP + CTP + L-Glutamate + 2 H+ + Phosphate | cytosol | 6.3.4.2 | k141_40_61 | -
Dihydoorotic acid dehydrogenase (quinone8) | (S)-Dihydroorotate + Ubiquinone-8 => Orotate + Ubiquinol-8 | cytosol | - | k141_29_44 or k141_59_22 | -
Dihydroorotic acid (menaquinone-8) | (S)-Dihydroorotate + Menaquinone 8 => Menaquinol 8 + Orotate | cytosol | - | k141_29_44 or k141_59_22 or (k141_59_21 and k141_59_22) | -
Dihydoorotic acid dehydrogenase  irreversible | (S)-Dihydroorotate + O2 => Hydrogen peroxide + Orotate | cytosol | 1.3.99.11 | k141_59_21 and k141_59_22 | -
IMP dehydrogenase | H2O + IMP + NAD+ => H+ + NADH + Xanthosine 5'-phosphate | cytosol | 1.1.1.205 | k141_20_8 or k141_59_160 or (k141_20_8 and k141_59_160) | -
GMP synthase | ATP + Ammonium + Xanthosine 5'-phosphate => AMP + GMP + 2 H+ + Diphosphate | cytosol | 6.3.5.2 | k141_25_55 or k141_37_3 | -
Guanylate kinase  GMPdATP | DATP + GMP <=> DADP + GDP | cytosol | 2.7.4.8 | k141_8_57 | -
GMP synthase | ATP + L-Glutamine + H2O + Xanthosine 5'-phosphate => AMP + L-Glutamate + GMP + 2 H+ + Diphosphate | cytosol | 6.3.5.2 | k141_25_55 or k141_37_3 | -
Orotidine-5'-phosphate decarboxylase | H+ + Orotidine 5'-phosphate => CO2 + UMP | cytosol | 4.1.1.23 | k141_59_20 or k141_59_23 | -
Phosphoribosylaminoimidazolesuccinocarboxamide synthase | 5-amino-1-(5-phospho-D-ribosyl)imidazole-4-carboxylate + L-Aspartate + ATP => (S)-2-[5-Amino-1-(5-phospho-D-ribosyl)imidazole-4-carboxamido]succinate + ADP + H+ + Phosphate | cytosol | 6.3.2.6 | k141_17_127 | -
YUMP synthetase | Alpha-D-Ribose 5-phosphate + Uracil <=> H2O + Pseudouridine 5 phosphate | cytosol | - | k141_29_2 or k141_50_19 or k141_59_99 or (k141_59_99 and k141_8_5) | -
MNXR70450 | H2O + NAD+ + Uracil <=> Barbiturate + H+ + NADH | cytosol | - | - | -

Genes: k141_17_80, k141_19_20, k141_10_70, k141_59_102, k141_17_151, k141_17_152, k141_59_17, k141_8_59, k141_59_18, k141_40_61, k141_29_44, k141_59_22, k141_59_21, k141_59_19, k141_17_126, k141_17_145, k141_8_57, k141_17_143, k141_25_55, k141_37_3, k141_20_8, k141_59_160, k141_59_20, k141_59_23, k141_59_106, k141_17_144, k141_17_127, k141_17_128, k141_29_2, k141_50_19, k141_59_99, k141_8_5

Subsystem: Purine and Pyrimidine Biosynthesis